Pseudomonas_E_sp_S36_bc31_testmultiplegenomes (TheMEMOLab/SalmonMicrobialGenomeAtlas_SMGA): Pantothenate and CoA biosynthesis
Organism: an organism or community that the file does not name
14 reactions and 11 genes.
The model file names no subsystems; reactions are grouped by the subsystem or pathway that their identifiers have in BiGG, VMH, KEGG or MetaCyc, so a group may be only a fragment of its pathway.

1. Pantoate NADP plus 2 oxidoreductase (R_rxn01790), EC 1.1.1.169
   Nicotinamide adenine dinucleotide phosphate + pant_R <=> H+ + Nicotinamide adenine dinucleotide phosphate - reduced + 2-Dehydropantoate  (cytosol)
   Genes: Pseudomonas_E_sp._S36_bc31__testmultiplegenomes.RAST.CDS.5623 or Pseudomonas_E_sp._S36_bc31__testmultiplegenomes.RAST.CDS.6205

2. 5 10 Methylenetetrahydrofolate 3 methyl 2 oxobutanoate hydroxymethyltransferase (R_rxn00912), EC 2.1.2.11
   H2O + 5,10-Methylenetetrahydrofolate + 3-Methyl-2-oxobutanoate <=> 5,6,7,8-Tetrahydrofolate + 2-Dehydropantoate  (cytosol)
   Genes: Pseudomonas_E_sp._S36_bc31__testmultiplegenomes.RAST.CDS.5162

3. ATP pantothenate 4 phosphotransferase (R_rxn02128), EC 2.7.1.33, 2.7.1.34
   ATP + Pantetheine => H+ + ADP + Pantetheine 4'-phosphate  (cytosol)
   Genes: Pseudomonas_E_sp._S36_bc31__testmultiplegenomes.RAST.CDS.4865

4. ATP pantetheine 4 phosphate adenylyltransferase (R_rxn02175), EC 2.7.7.3
   ATP + Pantetheine 4'-phosphate => Diphosphate + Dephospho-CoA  (cytosol)
   Genes: Pseudomonas_E_sp._S36_bc31__testmultiplegenomes.RAST.CDS.4600

5. ATP dephospho CoA 3 phosphotransferase (R_rxn00100), EC 2.7.1.24
   ATP + Dephospho-CoA => H+ + ADP + Coenzyme A  (cytosol)
   Genes: Pseudomonas_E_sp._S36_bc31__testmultiplegenomes.RAST.CDS.5148

6. 2 3 Dihydroxy 3 methylbutanoate NADP plus oxidoreductase isomerizing (R_rxn02186), EC 1.1.1.86
   H+ + Nicotinamide adenine dinucleotide phosphate - reduced + alac_S <=> Nicotinamide adenine dinucleotide phosphate + (R)-2,3-Dihydroxy-3-methylbutanoate  (cytosol)
   Genes: Pseudomonas_E_sp._S36_bc31__testmultiplegenomes.RAST.CDS.5189

7. 2 3 Dihydroxy 3 methylbutanoate hydro lyase (R_rxn00898), EC 4.2.1.9
   (R)-2,3-Dihydroxy-3-methylbutanoate => H2O + 3-Methyl-2-oxobutanoate  (cytosol)
   Genes: Pseudomonas_E_sp._S36_bc31__testmultiplegenomes.RAST.CDS.4590

8. ATP pantothenate 4 phosphotransferase (R_rxn03047), EC 2.7.1.33
   ATP + N-[(R)-pantothenoyl]-L-cysteinate => H+ + ADP + N-((R)-4-Phosphopantothenoyl)-L-cysteine  (cytosol)
   Genes: Pseudomonas_E_sp._S36_bc31__testmultiplegenomes.RAST.CDS.4865

9. N R 4 Phosphopantothenoyl L cysteine carboxy lyase (R_rxn02341), EC 4.1.1.36
   H+ + N-((R)-4-Phosphopantothenoyl)-L-cysteine => CO2 + Pantetheine 4'-phosphate  (cytosol)
   Genes: Pseudomonas_E_sp._S36_bc31__testmultiplegenomes.RAST.CDS.4402

10. ATP pantothenate 4 phosphotransferase (R_rxn12510), EC 2.7.1.33
   ATP + pnto_R => H+ + ADP + D-4'-Phosphopantothenate  (cytosol)
   Genes: Pseudomonas_E_sp._S36_bc31__testmultiplegenomes.RAST.CDS.4865

11. 4 Phosphopantothenate L cysteine ligase (R_rxn09177), EC 6.3.2.5
   CTP + L-Cysteine + D-4'-Phosphopantothenate => 2 H+ + Diphosphate + CMP + N-((R)-4-Phosphopantothenoyl)-L-cysteine  (cytosol)
   Genes: Pseudomonas_E_sp._S36_bc31__testmultiplegenomes.RAST.CDS.4402

12. 4 Phosphopantothenate L cysteine ligase (R_rxn12512), EC 6.3.2.5, 6.3.2.51
   ATP + L-Cysteine + D-4'-Phosphopantothenate => 2 H+ + Diphosphate + AMP + N-((R)-4-Phosphopantothenoyl)-L-cysteine  (cytosol)
   Genes: Pseudomonas_E_sp._S36_bc31__testmultiplegenomes.RAST.CDS.4402

13. Acyl carrier protein 4 pantetheine phosphohydrolase (R_rxn06022), EC 3.1.4.14
   H2O + ACP => 2 H+ + Pantetheine 4'-phosphate + Apoprotein  (cytosol)
   Genes: Pseudomonas_E_sp._S36_bc31__testmultiplegenomes.RAST.CDS.2786

14. CoA apo acyl carrier protein pantetheinephosphotransferase (R_rxn06023), EC 2.7.8.-, 2.7.8.7
   Coenzyme A + Apoprotein <=> Adenosine 3',5'-bisphosphate + ACP  (cytosol)
   Genes: Pseudomonas_E_sp._S36_bc31__testmultiplegenomes.RAST.CDS.5929